One subsystem of GCA_002959915.1 (dienerlab/2026_strain_course), a genome-scale metabolic model of an organism or community that the file does not name: 3 reactions and 2 genes.

1. acetyl-CoA:phosphate acetyltransferase, EC 2.3.1.8
   Phosphate + Acetyl-CoA <=> CoA + Acetylphosphate  (cytosol)
   Genes: PPDE01000009_1_52

2. ATP:acetate phosphotransferase, EC 2.7.2.1
   ATP + Acetate <=> ADP + Acetylphosphate  (cytosol)
   Genes: PPDE01000008_1_647

3. ATP:propanoate phosphotransferase, EC 2.7.2.15, 2.7.2.1
   ATP + Propionate <=> ADP + Propionyl phosphate  (cytosol)
   Genes: PPDE01000008_1_647

Subsystem: acetate and ATP formation from acetyl-CoA I